Terpenoid backbone biosynthesis in Salmonella enterica subsp enterica serovar Mbandaka str 2009K 0807
Subsystem of AGORA2 Salmonella enterica subsp enterica serovar Mbandaka str 2009K 0807, a genome-scale metabolic model of Salmonella enterica subsp enterica serovar Mbandaka str 2009K 0807, version 2.01. It holds 19 reactions and 18 genes.

reaction | equation | compartment | EC | gene rule | PMID
1-deoxy-D-xylulose 5-phosphate synthase | Glyceraldehyde 3-phosphate + H+ + Pyruvate => CO2 + 1-deoxy-D-xylulose 5-phosphate | cytosol | 4.1.3.37 | 1235459.3.2822.peg | -
1-deoxy-D-xylulose reductoisomerase, reversible | 1-deoxy-D-xylulose 5-phosphate + H+ + NADPH <=> 2-C-methyl-D-erythritol 4-phosphate + NADP+ | cytosol | 1.1.1.267 | SEEM1958_RS19220 or WP_000811905.1 | -
2-C-methyl-D-erythritol 4-phosphate cytidylyltransferase | 2-C-methyl-D-erythritol 4-phosphate + CTP + H+ => 4-(cytidine 5-diphospho)-2-C-methyl-D-erythritol + Diphosphate | cytosol | 2.7.7.60 | WP_023219399.1 or SEEM1958_RS05245 | -
4-(cytidine 5-diphospho)-2-C-methyl-D-erythritol kinase | 4-(cytidine 5-diphospho)-2-C-methyl-D-erythritol + ATP => 2-phospho-4-(cytidine 5-diphospho)-2-C-methyl-D-erythritol + ADP + H+ | cytosol | 2.7.1.148 | SEEM1958_RS11345 | -
2-C-methyl-D-erythritol 2,4-cyclodiphosphate synthase | 2-phospho-4-(cytidine 5-diphospho)-2-C-methyl-D-erythritol => 2-C-methyl-D-erythritol 2,4-cyclodiphosphate + CMP | cytosol | 4.6.1.12 | SEEM1958_RS05250 or WP_001219244.1 | -
2C-methyl-D-erythritol 2,4 cyclodiphosphate dehydratase | 2-C-methyl-D-erythritol 2,4-cyclodiphosphate + NADH => 1-hydroxy-2-methyl-2-(E)-butenyl 4-diphosphate + H2O + NAD+ | cytosol | 1.17.7.1 | SEEM1958_RS06985 | -
1-hydroxy-2-methyl-2-(E)-butenyl 4-diphosphate reductase (dmpp) | 1-hydroxy-2-methyl-2-(E)-butenyl 4-diphosphate + H+ + NADH => Dimethylallyl diphosphate + H2O + NAD+ | cytosol | 1.17.1.2 | WP_001166428.1 or SEEM1958_RS20165 | -
Dimethylallyl-diphosphate:aspulvinone-E dimethylallyltransferase | Aspulvinone E + 2 Dimethylallyl diphosphate <=> Aspulvinone H + 2 Diphosphate | cytosol | - | SEEM1958_RS22730 | -
4-hydroxy-3-methylbut-2-enyl diphosphate reductase (NADP), reversible | 1-hydroxy-2-methyl-2-(E)-butenyl 4-diphosphate + H+ + NADPH <=> Dimethylallyl diphosphate + H2O + NADP+ | cytosol | 1.17.1.2 | SEEM1958_RS20165 or WP_001166428.1 | -
dimethylallyl-diphosphate:leachianone-G 2-dimethylallyltransferase | Dimethylallyl diphosphate + Leachianone G <=> Diphosphate + Sophoraflavanone G | cytosol | - | SEEM1958_RS21555 | -
dimethylallyl-diphosphate:naringenin 8-dimethylallyltransferase | Dimethylallyl diphosphate + Naringenin <=> Flavaprenin + Diphosphate | cytosol | - | SEEM1958_RS23395 or WP_000139639.1 | -
1-hydroxy-2-methyl-2-(E)-butenyl 4-diphosphate reductase (ipdp) | 1-hydroxy-2-methyl-2-(E)-butenyl 4-diphosphate + H+ + NADH => H2O + Isopentenyl diphosphate + NAD+ | cytosol | 1.17.1.2 | WP_001166428.1 or SEEM1958_RS20165 | -
geranylgeranyltranstransferase | 2-trans,6-trans,10-trans-geranylgeranyl diphosphate(3-) + Isopentenyl diphosphate => all-trans-Pentaprenyl diphosphate + Diphosphate | cytosol | 2.5.1.81 | SEEM1958_RS02840 or WP_001047354.1 | -
trans-pentaprenyltranstransferase | Isopentenyl diphosphate + all-trans-Pentaprenyl diphosphate => all-trans-Hexaprenyl diphosphate + Diphosphate | cytosol | 2.5.1.90 | SEEM1958_RS02840 or WP_001047354.1 | -
trans-hexaprenyltranstransferase | all-trans-Hexaprenyl diphosphate + Isopentenyl diphosphate => all-trans-Heptaprenyl diphosphate + Diphosphate | cytosol | 2.5.1.30 | SEEM1958_RS02840 or WP_001047354.1 | -
all-trans-Heptaprenyltransferase | all-trans-Heptaprenyl diphosphate + Isopentenyl diphosphate => all-trans-Octaprenyl diphosphate + Diphosphate | cytosol | 2.5.1.90 | WP_001047354.1 or SEEM1958_RS02840 | -
isopentenyl-diphosphateNAD(P)+ oxidoreductase | 1-hydroxy-2-methyl-2-(E)-butenyl 4-diphosphate + H+ + NADPH => H2O + Isopentenyl diphosphate + NADP+ | cytosol | 1.17.1.2 | SEEM1958_RS20165 or WP_001166428.1 | -
S-prenyl-L-cysteine:oxygen oxidoreductase | H2O + O2 + Prenyl-L-cysteine => L-cysteine + Hydrogen peroxide + Prenal | cytosol | - | WP_000051467.1 | -
solanesyl-diphosphate:4-hydroxybenzoate nonaprenyltransferase | 4-hydroxybenzoate + all-trans-Nonaprenyl diphosphate; solanesyl diphosphate <=> Nonaprenyl-4-hydroxybenzoate + Diphosphate | cytosol | - | SEEM1958_RS22730 | -

Genes: SEEM1958_RS11345, SEEM1958_RS22730, WP_001166428.1, SEEM1958_RS20165, SEEM1958_RS19220, WP_000811905.1, 1235459.3.2822.peg, SEEM1958_RS02840, WP_001047354.1, SEEM1958_RS21555, SEEM1958_RS06985, SEEM1958_RS05250, WP_001219244.1, WP_023219399.1, SEEM1958_RS05245, SEEM1958_RS23395, WP_000139639.1, WP_000051467.1